Gut microbiome atlas model msp_0236: Aminobenzoate degradation
Organism: [Eubacterium] ventriosum (metagenomic species pangenome msp_0236)
5 reactions.
The model file names no subsystems; reactions are grouped by the subsystem or pathway that their identifiers have in BiGG, VMH, KEGG or MetaCyc, so a group may be only a fragment of its pathway.

1. Benzoyl phosphate phosphohydrolase (rxn01034), EC 3.6.1.7
   H2O + Benzoyl phosphate → Phosphate + 2 H+ + Benzoate  (cytosol)

2. Nitrile aminohydrolase (rxn03870), EC 3.5.5.1
   2 H2O + Cyanobenzene ⇌ NH3 + Benzoate  (cytosol)

3. 4-Nitrophenyl phosphate phosphohydrolase (rxn02166), EC 3.1.3.1, 3.1.3.2, 3.1.3.41
   H2O + 4-Nitrophenyl phosphate → Phosphate + H+ + PNP  (cytosol)

4. Acylamide aminohydrolase (rxn03869), EC 3.5.1.4
   H2O + Benzamide → NH3 + Benzoate  (cytosol)

5. 3-hydroxy-5-oxohexanoyl-CoA:acetate CoA-transferase (rxn07623), EC 2.8.3.8
   Acetyl-CoA + 3-Hydroxy-5-oxohexanoate ⇌ Acetate + 3-Hydroxy-5-oxohexanoyl-CoA  (cytosol)